Folate transport and metabolism - Staphylococcus aureus subsp. aureus LGA251 (MRSA)
KEGG pathway suf04981
Organism: Staphylococcus aureus subsp. aureus LGA251 (MRSA) (Prokaryotes > Bacteria > Bacilli > Staphylococcus)
Projected from a reference pathway through KEGG orthologs, so not all of it need apply to this organism.
Class: Organismal Systems > Digestive system

Genes:
* SARLGA251_14560: 5-formyltetrahydrofolate cyclo-ligase family protein [K01934; EC 6.3.3.2]
* dfrB (SARLGA251_13420): dihydrofolate reductase type I [K00287; EC 1.5.1.3]
* glyA (SARLGA251_19140): serine hydroxymethyltransferase [K00600; EC 2.1.2.1]
* thyA (SARLGA251_13430): thymidylate synthase [K00560; EC 2.1.1.45]
